Galactose metabolism in Olsenella sp. oral taxon 807
Subsystem of 712411.0 (lanl/friendlyNets), a genome-scale metabolic model of Olsenella sp. oral taxon 807. It holds 15 reactions and 16 genes.
The model file names no subsystems; reactions are grouped by the subsystem or pathway that their identifiers have in BiGG, VMH, KEGG or MetaCyc, so a group may be only a fragment of its pathway.

- UDP-glucose ⇌ UDP-galactose in the cytosol. UDPglucose 4-epimerase (EC 5.1.3.2), encoded by WP_050344459.1 or WP_050341059.1.
- UDP-galactose ⇌ UDP-D-galacto-1,4-furanose in the cytosol. UDP-D-galactopyranose furanomutase (EC 5.4.99.9), encoded by WP_050344224.1.
- UDP-glucose + D-Galactose 1-phosphate ⇌ UDP-galactose + Glucose-1-phosphate in the cytosol. UDPglucose:alpha-D-galactose-1-phosphate uridylyltransferase (EC 2.7.7.12), encoded by WP_050343194.1.
- Dulcose + Protein N-pros-phosphohistidine ⇌ Galactitol 1-phosphate + Protein histidine in the cytosol. Protein-N(pai)-phosphohistidine:sugar N(pai)-phosphotransferase (EC 2.7.1.69), encoded by WP_050343975.1 or WP_050343977.1.
- NAD + Galactitol 1-phosphate ⇌ NADH + H+ + D-Tagatose 6-phosphate in the cytosol. Galactitol-1-phosphate:NAD oxidoreductase (EC 1.1.1.-, 1.1.1.251), encoded by WP_050343979.1.
- D-Tagatose 6-phosphate + ATP → D-Tagatose 1,6-biphosphate + ADP + H+ in the cytosol. ATP:D-tagatose-6-phosphate 1-phosphotransferase (EC 2.7.1.11, 2.7.1.144, 2.7.1.56), encoded by WP_050343217.1.
- D-Tagatose 1,6-biphosphate ⇌ Glycerone-phosphate + Glyceraldehyde3-phosphate in the cytosol. D-tagatose 1,6-bisphosphate D-glyceraldehyde-3-phosphate-lyase (glycerone-phosphate-forming) (EC 4.1.2.40), encoded by WP_050343985.1.
- N-Acetyl-D-galactosamine 6-phosphate + H2O ⇌ D-Galactosamine 6-phosphate + Acetate in the cytosol. N-Acetyl-D-galactosamine 6-phosphate amidohydrolase (EC 3.5.1.25), encoded by WP_083443817.1.
- Stachyose + H2O → Galactose + Melitose in the cytosol. a-galactosidase (stachyose) (EC 3.2.1.22), encoded by WP_050343192.1.
- Melibiose + H2O ⇌ D-Glucose + Galactose in the cytosol. melibiose galactohydrolase (EC 3.2.1.22), encoded by WP_050343192.1.
- ATP + Galactose → ADP + H+ + D-Galactose 1-phosphate in the cytosol. ATP:D-galactose 1-phosphotransferase (EC 2.7.1.6), encoded by WP_050343196.1.
- D-Galactose 1-phosphate + UTP → PPi + UDP-galactose in the cytosol. UTP:alpha-D-galactose-1-phosphate uridylyltransferase (EC 2.7.7.10), encoded by WP_050343194.1.
- Melitose + H2O → Sucrose + Galactose in the cytosol. Raffinose galactohydrolase (EC 3.2.1.22), encoded by WP_050343192.1.
- Sucrose + H2O → D-Glucose + D-Fructose in the cytosol. sucrose glucohydrolase (EC 3.2.1.10, 3.2.1.20, 3.2.1.48), encoded by WP_050342500.1 or WP_050342499.1 or WP_050344148.1 or WP_050344352.1.
- Manninotriose + H2O → Galactose + Melibiose in the cytosol. rxn03838 (EC 3.2.1.22), encoded by WP_050343192.1.